Organism: Mus musculus
Category: Metabolite Pathway / Metabolic

Summary:
A triglyceride (TG, triacylglycerol, TAG, or triacylglyceride) is an ester derived from glycerol and three fatty acids. Triglycerides are the main constituents of body fat in humans and other animals, as well as vegetable fat. They are also present in the blood to enable the bidirectional transference of adipose fat and blood glucose from the liver, and are a major component of human skin oils. (Wikipedia) De novo biosynthesis of triglycerides is also known as the phosphatidic acid pathway, and it is mainly associated with the liver and adipose tissue. All membrane-localized enzymes are coloured dark green in the image. First, dihydroxyacetone phosphate (or glycerone phosphate) from glycolysis is used by the cytosolic enzyme glycerol-3-phosphate dehydrogenase [NAD(+)] to synthesize sn-glycerol 3-phosphate. Second, the mitochondrial outer membrane enzyme glycerol-3-phosphate acyltransferase esterifies an acyl-group to the sn-1 position of sn-glycerol 3-phosphate to form 1-acyl-sn-glycerol 3-phosphate (lysophosphatidic acid or LPA). The next three steps are localized to the endoplasmic reticulum membrane. The enzyme 1-acyl-sn-glycerol-3-phosphate acyltransferase converts LPA into phosphatidic acid (1,2-diacyl-sn-glycerol 3-phosphate) by esterifying an acyl-group to the sn-2 position of the glycerol backbone. Next, magnesium-dependent phosphatidate phosphatase catalyzes the conversion of phosphatidic acid into diacylglycerol. Last, the enzyme diacylglycerol O-acyltransferase synthesizes triacylglycerol from diacylglycerol and a fatty acyl-CoA.

Reactions among these elements:
1. Dihydroxyacetone phosphate + NADH => Glycerol 3-phosphate + NAD; catalysed by Glycerol-3-phosphate dehydrogenase [NAD(+)], cytoplasmic (Gpd1)
2. Arachidonyl-CoA + Glycerol 3-phosphate => Coenzyme A + LysoPA(20:4(5Z,8Z,11Z,14Z)/0:0); catalysed by Glycerol-3-phosphate acyltransferase (Gpam)
3. LysoPA(20:4(5Z,8Z,11Z,14Z)/0:0) + Adrenoyl-CoA => Coenzyme A + PA(20:4(5Z,8Z,11Z,14Z)/22:4(7Z,10Z,13Z,16Z)); catalysed by 1-Acyl-sn-glycerol-3-phosphate acyltransferase (Agpat2)
4. PA(20:4(5Z,8Z,11Z,14Z)/22:4(7Z,10Z,13Z,16Z)) + Water => DG(20:4(5Z,8Z,11Z,14Z)/22:4(7Z,10Z,13Z,16Z)/0:0) + Phosphate; catalysed by Phosphatidate phosphatase (Lpin1)
5. DG(20:4(5Z,8Z,11Z,14Z)/22:4(7Z,10Z,13Z,16Z)/0:0) + Docosadienoyl-CoA => TG(20:4(5Z,8Z,11Z,14Z)/22:4(7Z,10Z,13Z,16Z)/22:2(13Z,16Z)) + Coenzyme A; catalysed by Diacylglycerol O-acyltransferase

Proteins:
Glycerol-3-phosphate dehydrogenase [NAD(+)], cytoplasmic (Gpd1, P13707); Glycerol-3-phosphate dehydrogenase [NAD(+)], cytoplasmic (Gpd1, Q5DTS5); Glycerol-3-phosphate acyltransferase; 1-acyl-sn-glycerol-3-phosphate acyltransferase

Genes in the diagram:
Gpam, Agpat1, Lpin1, Dgat1

Metabolites:
Adrenoyl-CoA; Arachidonyl-CoA; Coenzyme A; DG(20:4(5Z,8Z,11Z,14Z)/22:4(7Z,10Z,13Z,16Z)/0:0); Dihydroxyacetone phosphate; Docosadienoyl-CoA; Glycerol 3-phosphate; Hydrogen Ion; LysoPA(20:4(5Z,8Z,11Z,14Z)/0:0); NAD; NADH; PA(20:4(5Z,8Z,11Z,14Z)/22:4(7Z,10Z,13Z,16Z)); Phosphate; TG(20:4(5Z,8Z,11Z,14Z)/22:4(7Z,10Z,13Z,16Z)/22:2(13Z,16Z)); Water

References:
PMID 3027100, PMID 3755721, PMID 3015943, PMID 1721057, PMID 16682971, PMID 16141072, PMID 9299423, PMID 14656967, PMID 15367102, PMID 11792863, PMID 11138012, PMID 9789033

Pathway: De Novo Triacylglycerol Biosynthesis TG(20:4(5Z,8Z,11Z,14Z)/22:4(7Z,10Z,13Z,16Z)/22:2(13Z,16Z)) (SMP0138006)